Teichoic acid biosynthesis - Escherichia coli ABU 83972
KEGG pathway eab00552
Organism: Escherichia coli ABU 83972 (Prokaryotes > Bacteria > Enterobacteria > Escherichia)
The steps and any description are KEGG's general ones. This genome's genes are matched to them by orthology.
Class: Metabolism > Glycan biosynthesis and metabolism

Reactions:
* di-trans,poly-cis-Undecaprenyl diphosphate => di-trans,poly-cis-Undecaprenyl phosphate. di-trans,poly-cis-Undecaprenyl diphosphate + H2O <=> di-trans,poly-cis-Undecaprenyl phosphate + Orthophosphate (R05627, EC 3.6.1.27). Catalysed by undecaprenyl-diphosphatase: bacA (ECABU_c34760); undecaprenyl-diphosphatase: ybjG (ECABU_c08820).
* UDP-N-acetyl-D-glucosamine + di-trans,poly-cis-Undecaprenyl phosphate => N-Acetyl-alpha-D-glucosaminyl-diphospho-ditrans,octacis-undecaprenol. UDP-N-acetyl-D-glucosamine + di-trans,poly-cis-Undecaprenyl phosphate <=> N-Acetyl-alpha-D-glucosaminyl-diphospho-ditrans,octacis-undecaprenol + UMP (R12859, EC 2.7.8.33). Catalysed by UDP-GlcNAc:undecaprenyl-phosphate/decaprenyl-phosphate GlcNAc-1-phosphate transferase: rfe (ECABU_c42630).
